Cardiolipin Biosynthesis CL(18:1(11Z)/18:1(11Z)/22:5(4Z,7Z,10Z,13Z,16Z)/18:1(9Z)) (SMP0028580, PW029457)

Organism: Homo sapiens
Category: Metabolite Pathway / Metabolic

Steps
1. NADH + Dihydroxyacetone phosphate + Hydrogen Ion => NAD + Glycerol 3-phosphate; enzyme: Glycerol-3-phosphate dehydrogenase [NAD(+)], cytoplasmic (GPD1)
2. Glycerol 3-phosphate + cis-Vaccenoyl-CoA => Coenzyme A + LPA(18:1(11Z)/0:0); enzyme: Glycerol-3-phosphate acyltransferase 1, mitochondrial (GPAM)
3. LPA(18:1(11Z)/0:0) + cis-Vaccenoyl-CoA => Coenzyme A + PA(18:1(11Z)/18:1(11Z)); enzyme: 1-acyl-sn-glycerol-3-phosphate acyltransferase epsilon (AGPAT5)
4. Cytidine triphosphate + PA(18:1(11Z)/18:1(11Z)) => Pyrophosphate + CDP-DG(18:1(11Z)/18:1(11Z)); enzyme: Phosphatidate cytidylyltransferase 2 (CDS2); EC 2.7.7.41
5. CDP-DG(18:1(11Z)/18:1(11Z)) + Glycerol 3-phosphate => Cytidine monophosphate + PGP(18:1(11Z)/18:1(11Z)); enzyme: CDP-diacylglycerol--glycerol-3-phosphate 3-phosphatidyltransferase, mitochondrial (PGS1); EC 2.7.8.5
6. Water + PGP(18:1(11Z)/18:1(11Z)) => Phosphate + PG(18:1(11Z)/18:1(11Z)); enzyme: Phosphatidylglycerophosphatase and protein-tyrosine phosphatase 1 (PTPMT1)
7. CDP-DG(22:5(4Z,7Z,10Z,13Z,16Z)/18:1(9Z)) + PG(18:1(11Z)/18:1(11Z)) => Cytidine monophosphate + CL(18:1(11Z)/18:1(11Z)/22:5(4Z,7Z,10Z,13Z,16Z)/18:1(9Z)); enzyme: Cardiolipin synthase (CRLS1)

Linked pathways
Glycolysis via Dihydroxyacetone phosphate

Proteins
Phosphatidate cytidylyltransferase 2 (CDS2, O95674); Cardiolipin synthase (CRLS1, Q9UJA2); CDP-diacylglycerol--glycerol-3-phosphate 3-phosphatidyltransferase, mitochondrial (PGS1, Q32NB8); Glycerol-3-phosphate acyltransferase 1, mitochondrial (GPAM, Q9HCL2); Glycerol-3-phosphate dehydrogenase [NAD(+)], cytoplasmic (GPD1, P21695); Phosphatidylglycerophosphatase and protein-tyrosine phosphatase 1 (PTPMT1, Q8WUK0); 1-acyl-sn-glycerol-3-phosphate acyltransferase epsilon (AGPAT5, Q9NUQ2)

Metabolites
CDP-DG(18:1(11Z)/18:1(11Z)); CDP-DG(22:5(4Z,7Z,10Z,13Z,16Z)/18:1(9Z)); CL(18:1(11Z)/18:1(11Z)/22:5(4Z,7Z,10Z,13Z,16Z)/18:1(9Z)); Coenzyme A; Cytidine monophosphate; Cytidine triphosphate; Dihydroxyacetone phosphate; Glycerol 3-phosphate; Hydrogen Ion; LPA(18:1(11Z)/0:0); NAD; NADH; PA(18:1(11Z)/18:1(11Z)); PG(18:1(11Z)/18:1(11Z)); PGP(18:1(11Z)/18:1(11Z)); Phosphate; Pyrophosphate; Water; cis-Vaccenoyl-CoA

Summary
Cardiolipin (CL) is an important component of the inner mitochondrial membrane where it constitutes about 20% of the total lipid composition. It is essential for the optimal function of numerous enzymes that are involved in mitochondrial energy metabolism. (Wikipedia) Cardiolipin biosynthesis occurs mainly in the mitochondria, but there also exists an alternative synthesis route for CDP-diacylglycerol that takes place in the endoplasmic reticulum. This second route may supplement this pathway. All membrane-localized enzymes are coloured dark green in the image. First, dihydroxyacetone phosphate (or glycerone phosphate) from glycolysis is used by the cytosolic enzyme glycerol-3-phosphate dehydrogenase [NAD(+)] to synthesize sn-glycerol 3-phosphate. Second, the mitochondrial outer membrane enzyme glycerol-3-phosphate acyltransferase esterifies an acyl-group to the sn-1 position of sn-glycerol 3-phosphate to form 1-acyl-sn-glycerol 3-phosphate (lysophosphatidic acid or LPA). Third, the enzyme 1-acyl-sn-glycerol-3-phosphate acyltransferase converts LPA into phosphatidic acid (PA or 1,2-diacyl-sn-glycerol 3-phosphate) by esterifying an acyl-group to the sn-2 position of the glycerol backbone. PA is then transferred to the inner mitochondrial membrane to continue cardiolipin synthesis. Fourth, magnesium-dependent phosphatidate cytidylyltransferase catalyzes the conversion of PA into CDP-diacylglycerol. Fifth, CDP-diacylglycerol--glycerol-3-phosphate 3-phosphatidyltransferase synthesizes phosphatidylglycerophosphate (PGP). Sixth, phosphatidylglycerophosphatase and protein-tyrosine phosphatase dephosphorylates PGP to form phosphatidylglycerol (PG). Last, cardiolipin synthase catalyzes the synthesis of cardiolipin by transferring a phosphatidyl group from a second CDP-diacylglycerol to PG. It requires a divalent metal cation cofactor.

References
PMID 16678169, PMID 21173190, PMID 22409430, PMID 18238778, PMID 16460752, PMID 24549054, PMID 7772607, PMID 14702039, PMID 17974005